# Tryptophan metabolism - Histophilus somni 129PT
KEGG pathway hso00380
Organism: Histophilus somni 129PT (Prokaryotes > Bacteria > other Gammaproteobacteria > Histophilus)
Projected from a reference pathway through KEGG orthologs, so not all of it need apply to this organism.
Class: Metabolism > Amino acid metabolism

[Reactions]
L-Tryptophan => Indole. L-Tryptophan + H2O <=> Indole + Pyruvate + Ammonia (R00673, EC 4.1.99.1). Catalysed by tryptophanase: tnaA (HS_0801).

[Other genes on the map]
sucA (HS_0959): 2-oxoglutarate dehydrogenase E1 component [K00164; EC 1.2.4.2]
